A KEGG organism pathway
Organism: Aliarcobacter butzleri 7h1h (Prokaryotes > Bacteria > Campylobacterota > Aliarcobacter)
Genes are placed on KEGG's reference pathway by orthology. The organism may not use every step.

[Reaction sequence 1]
1) Acetyl-CoA <=> Acetyl phosphate. Acetyl-CoA + Orthophosphate <=> CoA + Acetyl phosphate (R00230, EC 2.3.1.8). Catalysed by phosphate acetyltransferase: pta (A7H1H_0501).
2) Acetyl phosphate <=> Acetate. ATP + Acetate <=> ADP + Acetyl phosphate (R00315, EC 2.7.2.1). Catalysed by acetate kinase: ackA1 (A7H1H_0500), ackA2 (A7H1H_0502), ackA3 (A7H1H_0504).

[Reaction sequence 2 (genes listed for only part of it)]
1) Acetyl-CoA => Pyruvate. 2 Reduced ferredoxin + Acetyl-CoA + CO2 + 2 H+ <=> 2 Oxidized ferredoxin + Pyruvate + CoA (R01196, EC 1.2.7.11). Catalysed by 2-oxoglutarate/2-oxoacid ferredoxin oxidoreductase subunit alpha: oorA (A7H1H_0839); 2-oxoglutarate/2-oxoacid ferredoxin oxidoreductase subunit beta: oorB (A7H1H_0840).
2) Pyruvate => Phosphoenolpyruvate. Reaction R00199 or R00206. No gene is listed for this step.
3) Phosphoenolpyruvate => Oxaloacetate. Reaction R00345. No gene is listed for this step.
Alternative to steps 2-3: Pyruvate => Oxaloacetate. ATP + Pyruvate + HCO3- <=> ADP + Orthophosphate + Oxaloacetate (R00344, EC 6.4.1.1). Catalysed by pyruvate carboxylase subunit A: pycA (A7H1H_0597); pyruvate carboxylase subunit B: A7H1H_0184, pycB (A7H1H_1223).
4) Oxaloacetate => (S)-Malate. (S)-Malate + NAD+ <=> Oxaloacetate + NADH + H+ (R00342, EC 1.1.1.37). Catalysed by malate dehydrogenase: mdh (A7H1H_1311).
5) (S)-Malate <=> Fumarate. (S)-Malate <=> Fumarate + H2O (R01082, EC 4.2.1.2). Catalysed by fumarate hydratase, class I: fumA (A7H1H_1862); fumarate hydratase, class II: fumC (A7H1H_0707).
6) Fumarate <=> Succinate. Quinone + Succinate <=> Hydroquinone + Fumarate (R02164, EC 1.3.5.1). Catalysed by succinate dehydrogenase flavoprotein subunit: frdA (A7H1H_0302); succinate dehydrogenase iron-sulfur subunit: frdB (A7H1H_0301); succinate dehydrogenase subunit C: frdC (A7H1H_0303).
7) Succinate => Succinyl-CoA. Reaction R00405. No gene is listed for this step.
8) Succinyl-CoA => 2-Oxoglutarate. 2 Reduced ferredoxin + Succinyl-CoA + CO2 + 2 H+ <=> 2 Oxidized ferredoxin + 2-Oxoglutarate + CoA (R01197, EC 1.2.7.11, 1.2.7.3). Catalysed by 2-oxoglutarate/2-oxoacid ferredoxin oxidoreductase subunit alpha: oorA; 2-oxoglutarate/2-oxoacid ferredoxin oxidoreductase subunit beta: oorB; 2-oxoglutarate ferredoxin oxidoreductase subunit delta: oorD (A7H1H_0838); 2-oxoglutarate ferredoxin oxidoreductase subunit gamma: oorC (A7H1H_0841).
9) 2-Oxoglutarate => Isocitrate. Isocitrate + NADP+ <=> 2-Oxoglutarate + CO2 + NADPH + H+ (R00267, EC 1.1.1.42). Catalysed by isocitrate dehydrogenase: icd (A7H1H_1310).
10) Isocitrate => cis-Aconitate. Isocitrate <=> cis-Aconitate + H2O (R01900, EC 4.2.1.3). Catalysed by aconitate hydratase 2 / 2-methylisocitrate dehydratase: acnB (A7H1H_1458).
11) cis-Aconitate => Citrate. Citrate <=> cis-Aconitate + H2O (R01325, EC 4.2.1.3). Catalysed by aconitate hydratase 2 / 2-methylisocitrate dehydratase: acnB.
12) Citrate => (3S)-Citryl-CoA. Reaction R01322. No gene is listed for this step.
13) (3S)-Citryl-CoA => Oxaloacetate + Acetyl-CoA. Reaction R00354. No gene is listed for this step.

[Further reactions]
Acetyl-CoA => Malonyl-CoA. ATP + Acetyl-CoA + HCO3- <=> ADP + Orthophosphate + Malonyl-CoA (R00742, EC 6.4.1.2). Catalysed by acetyl-CoA carboxylase, biotin carboxylase subunit: accC (A7H1H_0042); acetyl-CoA carboxylase carboxyl transferase subunit alpha: accA (A7H1H_1991); acetyl-CoA carboxylase carboxyl transferase subunit beta: accD (A7H1H_0449); acetyl-CoA carboxylase biotin carboxyl carrier protein: accB (A7H1H_0041).
L-erythro-3-Methylmalyl-CoA => 2-Methylfumaryl-CoA. L-erythro-3-Methylmalyl-CoA <=> 2-Methylfumaryl-CoA + H2O (R05076, EC 4.2.1.148). Catalysed by 2-methylfumaryl-CoA hydratase: A7H1H_1860.
10-Formyltetrahydrofolate => 5,10-Methenyltetrahydrofolate. 5,10-Methenyltetrahydrofolate + H2O <=> 10-Formyltetrahydrofolate + H+ (R01655, EC 3.5.4.9). Catalysed by methylenetetrahydrofolate dehydrogenase (NADP+) / methenyltetrahydrofolate cyclohydrolase: folD (A7H1H_0631).
5,10-Methenyltetrahydrofolate => 5,10-Methylenetetrahydrofolate. 5,10-Methylenetetrahydrofolate + NADP+ <=> 5,10-Methenyltetrahydrofolate + NADPH (R01220, EC 1.5.1.5). Catalysed by methylenetetrahydrofolate dehydrogenase (NADP+) / methenyltetrahydrofolate cyclohydrolase: folD.
Acetate => Acetyl-CoA. ATP + Acetate + CoA <=> AMP + Diphosphate + Acetyl-CoA (R00235, EC 6.2.1.1). Catalysed by acetyl-CoA synthetase: A7H1H_1859.

The pathway described above: Carbon fixation pathways in prokaryotes - Aliarcobacter butzleri 7h1h
KEGG pathway abl00720
Class: Metabolism > Energy metabolism

[Modules complete in this genome]
Phosphate acetyltransferase-acetate kinase pathway, acetyl-CoA => acetate (M00579)
